SRR9222438.asm1 (Gibbons-Lab/2021_microbiome_course_data): PHAs Metabolism
Organism: an organism or community that the file does not name
74 reactions and 2 genes.
The model file names no subsystems; reactions are grouped by the subsystem or pathway that their identifiers have in BiGG, VMH, KEGG or MetaCyc, so a group may be only a fragment of its pathway.

1. 3 Hydroxyacyl ACPCoA Transacylase
   (R)-3-Hydroxyoctanoyl-[acyl-carrier protein] + CoA <=> Acyl carrier protein + (R)-Hydroxyoctanoyl-CoA  (cytosol)

2. 3 hydroxyacyl Coa dehydratase   3R  3 hydroxyoctanoyl CoA
   (R)-Hydroxyoctanoyl-CoA <=> H2O + Trans-Oct-2-enoyl-CoA  (cytosol)

3. R hydroxy acyl CoA thioesterase  C80
   (R)-Hydroxyoctanoyl-CoA + H2O => 3 hydroxyoctanoic acid + CoA + H+  (cytosol)

4. R 3 Hydroxyacid Acyl CoA Synthetase  C80
   3 hydroxyoctanoic acid + ATP + CoA => (R)-Hydroxyoctanoyl-CoA + AMP + Diphosphate  (cytosol)
   Genes: k141_37_214

5. 3R  3 Hydroxyacyl CoANADP oxidoreductase, EC 1.1.1.36
   3-Oxooctanoyl-CoA + H+ + NADPH <=> (R)-Hydroxyoctanoyl-CoA + NADP+  (cytosol)
   Genes: k141_43_123

6. R 3 Hydroxyacid Acyl CoA Synthetase  C100
   3 hydroxydecanoic acid + ATP + CoA => (R)-Hydroxydecanoyl-CoA + AMP + Diphosphate  (cytosol)
   Genes: k141_37_214

7. 3R  3 Hydroxyacyl CoANADP oxidoreductase, EC 1.1.1.36
   3-Oxodecanoyl-CoA + H+ + NADPH <=> (R)-Hydroxydecanoyl-CoA + NADP+  (cytosol)
   Genes: k141_43_123

8. R 3 Hydroxyacid Acyl CoA Synthetase  C121d6
   3 Hydroxydodecanoic 6 en acid + ATP + CoA => 3 hydroxy 6Z dodedecenyl CoA + AMP + Diphosphate  (cytosol)
   Genes: k141_37_214

9. R  Hydroxyacyl CoANADP oxidoreductase
   3 oxo 6Z dodedecenyl CoA + H+ + NADPH <=> 3 hydroxy 6Z dodedecenyl CoA + NADP+  (cytosol)
   Genes: k141_43_123

10. R 3 Hydroxyacid Acyl CoA Synthetase  C141
   3 hydroxy 5Z tetradecenic acid + ATP + CoA => 3 hydroxy 5Z tetradecenyl CoA + AMP + Diphosphate  (cytosol)
   Genes: k141_37_214

11. R  Hydroxyacyl CoANADP oxidoreductase
   3 oxo 5Z tetradecenyl CoA + H+ + NADPH <=> 3 hydroxy 5Z tetradecenyl CoA + NADP+  (cytosol)
   Genes: k141_43_123

12. R 3 Hydroxyacid Acyl CoA Synthetase  C40
   ATP + (R)-3-Hydroxybutanoate + CoA => (R)-3-Hydroxybutyryl-CoA + AMP + Diphosphate  (cytosol)
   Genes: k141_37_214

13. R 3 Hydroxyacid Acyl CoA Synthetase  C70
   3 hydroxyheptanoic acid + ATP + CoA => 3 Hydroxyheptanoyl CoA + AMP + Diphosphate  (cytosol)
   Genes: k141_37_214

14. 3R  3 Hydroxyacyl CoANADP oxidoreductase
   3 oxoheptanoyl CoA + H+ + NADPH <=> 3 Hydroxyheptanoyl CoA + NADP+  (cytosol)
   Genes: k141_43_123

15. R 3 Hydroxyacid Acyl CoA Synthetase  Phenyl C100
   3 Hydroxy 10 phenyldecanoic acid + ATP + CoA => 3 Hydroxyphenyldecanoyl CoA + AMP + Diphosphate  (cytosol)
   Genes: k141_37_214

16. R  Hydroxyacyl CoANADP oxidoreductase
   3 Oxophenyldecanoyl CoA + H+ + NADPH <=> 3 Hydroxyphenyldecanoyl CoA + NADP+  (cytosol)
   Genes: k141_43_123

17. R 3 Hydroxyacid Acyl CoA Synthetase  Phenyl C40
   3 Hydroxyphenylbutanoic acid + ATP + CoA => 3 Hydroxyphenylbutanoyl CoA + AMP + Diphosphate  (cytosol)
   Genes: k141_37_214

18. R  Hydroxyacyl CoANADP oxidoreductase
   3 Oxophenylbutanoyl CoA + H+ + NADPH <=> 3 Hydroxyphenylbutanoyl CoA + NADP+  (cytosol)
   Genes: k141_43_123

19. R 3 Hydroxyacid Acyl CoA Synthetase  Phenyl C70
   3 Hydroxy 7 phenylheptanoic acid + ATP + CoA => 3 Hydroxyphenylheptanoyl CoA + AMP + Diphosphate  (cytosol)
   Genes: k141_37_214

20. R  Hydroxyacyl CoANADP oxidoreductase
   3 Oxophenylheptanoyl CoA + H+ + NADPH <=> 3 Hydroxyphenylheptanoyl CoA + NADP+  (cytosol)
   Genes: k141_43_123

21. R 3 Hydroxyacid Acyl CoA Synthetase  Acetylthio C60
   3 Hydroxy 6acetylthiohexanoic acid + ATP + CoA => 3 Hydroxy 6 acetylthiohexanoyl CoA + AMP + Diphosphate  (cytosol)
   Genes: k141_37_214

22. R  Hydroxyacyl CoANADP oxidoreductase
   3 Oxo 6 acetylthiohexanoyl CoA + H+ + NADPH <=> 3 Hydroxy 6 acetylthiohexanoyl CoA + NADP+  (cytosol)
   Genes: k141_43_123

23. R  Hydroxyacyl CoANADP oxidoreductase
   3-Oxododecanoyl-CoA + H+ + NADPH <=> (R)-3-Hydroxydodecanoyl-CoA + NADP+  (cytosol)
   Genes: k141_43_123

24. 3 hydroxyacyl Coa dehydratase   3R  3 hydroxydodecanoyl CoA
   (R)-3-Hydroxydodecanoyl-CoA <=> Trans-Dodec-2-enoyl-CoA + H2O  (cytosol)

25. R hydroxy acyl CoA thioesterase  C120
   (R)-3-Hydroxydodecanoyl-CoA + H2O => 3 Hydroxydodecanoic acid + CoA + H+  (cytosol)

26. R 3 Hydroxyacid Acyl CoA Synthetase  C120
   3 Hydroxydodecanoic acid + ATP + CoA => (R)-3-Hydroxydodecanoyl-CoA + AMP + Diphosphate  (cytosol)
   Genes: k141_37_214

27. R  Hydroxyacyl CoANADP oxidoreductase
   3 oxo 5Z dodedecenyl CoA + H+ + NADPH <=> (R)-Hydroxydodecanoyl-5-en-CoA + NADP+  (cytosol)
   Genes: k141_43_123

28. 3 hydroxyacyl Coa dehydratase   3R  3 hydroxy  5Z  dodedecenyl CoA
   (R)-Hydroxydodecanoyl-5-en-CoA <=> Trans cis dodedeca 2 5 dienoyl CoA + H2O  (cytosol)

29. R hydroxy acyl CoA thioesterase  C121
   (R)-Hydroxydodecanoyl-5-en-CoA + H2O => 3 Hydroxydodecanoic 5 en acid + CoA + H+  (cytosol)

30. R 3 Hydroxyacid Acyl CoA Synthetase  C121
   3 Hydroxydodecanoic 5 en acid + ATP + CoA => (R)-Hydroxydodecanoyl-5-en-CoA + AMP + Diphosphate  (cytosol)
   Genes: k141_37_214

31. 3R  3 Hydroxyacyl CoANADP oxidoreductase, EC 1.1.1.36
   3-Oxotetradecanoyl-CoA + H+ + NADPH <=> (R)-3-hydroxytetradecanoyl-coa + NADP+  (cytosol)
   Genes: k141_43_123

32. 3 hydroxyacyl Coa dehydratase   3R  3 hydroxytetradecanoyl CoA
   (R)-3-hydroxytetradecanoyl-coa <=> H2O + Trans-Tetradec-2-enoyl-CoA  (cytosol)

33. R hydroxy acyl CoA thioesterase  C140
   (R)-3-hydroxytetradecanoyl-coa + H2O => 3 Hydroxytetradecanoic acid + CoA + H+  (cytosol)

34. R 3 Hydroxyacid Acyl CoA Synthetase  C140
   3 Hydroxytetradecanoic acid + ATP + CoA => (R)-3-hydroxytetradecanoyl-coa + AMP + Diphosphate  (cytosol)
   Genes: k141_37_214

35. R  Hydroxyacyl CoANADP oxidoreductase
   3 oxo 7Z tetradecenyl CoA + H+ + NADPH <=> (R)-3-hydroxy-cis-myristol-7-eoyl-CoA + NADP+  (cytosol)
   Genes: k141_43_123

36. 3 hydroxyacyl Coa dehydratase   3R  3 hydroxy  7Z  tetradecenyl CoA
   (R)-3-hydroxy-cis-myristol-7-eoyl-CoA <=> H2O + Trans cis tetradeca 2 7 dienoyl CoA  (cytosol)

37. R hydroxy acyl CoA thioesterase  C141
   (R)-3-hydroxy-cis-myristol-7-eoyl-CoA + H2O => 3 hydroxy cis myristol 7 en + CoA + H+  (cytosol)

38. R 3 Hydroxyacid Acyl CoA Synthetase  C141
   3 hydroxy cis myristol 7 en + ATP + CoA => (R)-3-hydroxy-cis-myristol-7-eoyl-CoA + AMP + Diphosphate  (cytosol)
   Genes: k141_37_214

39. R  Hydroxyacyl CoANADP oxidoreductase
   3 oxo 5Z 8Z tetradec dienyl CoA + H+ + NADPH <=> 3 hydroxy 5Z 8Z tetradecedienyl CoA + NADP+  (cytosol)
   Genes: k141_43_123

40. 3 hydroxyacyl Coa dehydratase   3R  3 hydroxy 5Z 8Z  tetradecedienyl CoA
   3 hydroxy 5Z 8Z tetradecedienyl CoA <=> H2O + Trans cis cis tetradec 2 5 8 trienoyl CoA  (cytosol)

41. R hydroxy acyl CoA thioesterase  C142
   3 hydroxy 5Z 8Z tetradecedienyl CoA + H2O => 3 hydroxy 5Z 8Z tetradecedienic acid + CoA + H+  (cytosol)

42. R 3 Hydroxyacid Acyl CoA Synthetase  C142
   3 hydroxy 5Z 8Z tetradecedienic acid + ATP + CoA => 3 hydroxy 5Z 8Z tetradecedienyl CoA + AMP + Diphosphate  (cytosol)
   Genes: k141_37_214

43. 3R  3 Hydroxyacyl CoANADP oxidoreductase, EC 1.1.1.36
   3-Oxohexanoyl-CoA + H+ + NADPH <=> (R)-Hydroxyhexanoyl-CoA + NADP+  (cytosol)
   Genes: k141_43_123

44. 3 hydroxyacyl Coa dehydratase   3R  3 hydroxyhexanoyl CoA
   (R)-Hydroxyhexanoyl-CoA <=> H2O + Trans-Hex-2-enoyl-CoA  (cytosol)

45. R hydroxy acyl CoA thioesterase  C60
   (R)-Hydroxyhexanoyl-CoA + H2O => 3 hydroxyhexanoic acid + CoA + H+  (cytosol)

46. R 3 Hydroxyacid Acyl CoA Synthetase  C60
   3 hydroxyhexanoic acid + ATP + CoA => (R)-Hydroxyhexanoyl-CoA + AMP + Diphosphate  (cytosol)
   Genes: k141_37_214

47. 3R  3 Hydroxyacyl CoANADP oxidoreductase
   3 Oxononanoyl CoA + H+ + NADPH <=> 3 Hydroxynonanoyl CoA + NADP+  (cytosol)
   Genes: k141_43_123

48. 3 hydroxyacyl Coa dehydratase   3R  3 hydroxynonanoyl CoA
   3 Hydroxynonanoyl CoA <=> H2O + Nona 2 enoyl CoA  (cytosol)

49. R hydroxy acyl CoA thioesterase  C90
   3 Hydroxynonanoyl CoA + H2O => 3 hydroxynonanoic acid + CoA + H+  (cytosol)

50. R 3 Hydroxyacid Acyl CoA Synthetase  C90
   3 hydroxynonanoic acid + ATP + CoA => 3 Hydroxynonanoyl CoA + AMP + Diphosphate  (cytosol)
   Genes: k141_37_214

51. R  Hydroxyacyl CoANADP oxidoreductase
   3 Oxophenylpentanoyl CoA + H+ + NADPH <=> 3 Hydroxyphenylpentanoyl CoA + NADP+  (cytosol)
   Genes: k141_43_123

52. 3 hydroxyacyl Coa dehydratase   3R  3 hydroxyphenylpentanoyl CoA
   3 Hydroxyphenylpentanoyl CoA <=> H2O + Phenyl pent 2 enoyl CoA  (cytosol)

53. R hydroxy phenyl acyl CoA thioesterase  Phenyl C50
   3 Hydroxyphenylpentanoyl CoA + H2O => 3 Hydroxy 5 phenylpentanoic acic + CoA + H+  (cytosol)

54. R 3 Hydroxyacid Acyl CoA Synthetase  Phenyl C50
   3 Hydroxy 5 phenylpentanoic acic + ATP + CoA => 3 Hydroxyphenylpentanoyl CoA + AMP + Diphosphate  (cytosol)
   Genes: k141_37_214

55. R  Hydroxyacyl CoANADP oxidoreductase
   3 Oxophenylhexanoyl CoA + H+ + NADPH <=> 3 Hydroxyphenylhexanoyl CoA + NADP+  (cytosol)
   Genes: k141_43_123

56. R hydroxy phenyl acyl CoA thioesterase  Phenyl C60
   3 Hydroxyphenylhexanoyl CoA + H2O => 3 Hydroxy 6 phenylhexanoic acid + CoA + H+  (cytosol)

57. R 3 Hydroxyacid Acyl CoA Synthetase  Phenyl C60
   3 Hydroxy 6 phenylhexanoic acid + ATP + CoA => 3 Hydroxyphenylhexanoyl CoA + AMP + Diphosphate  (cytosol)
   Genes: k141_37_214

58. R  Hydroxyacyl CoANADP oxidoreductase
   3 Oxophenyloctanoyl CoA + H+ + NADPH <=> 3 Hydroxyphenyloctanoyl CoA + NADP+  (cytosol)
   Genes: k141_43_123

59. 3 hydroxyacyl Coa dehydratase   3R  3 hydroxyphenyloctanoyl CoA
   3 Hydroxyphenyloctanoyl CoA <=> H2O + Phenyl octa 2 enoyl CoA  (cytosol)

60. R hydroxy phenyl acyl CoA thioesterase  Phenyl C80
   3 Hydroxyphenyloctanoyl CoA + H2O => 3 Hydroxy 8 phenyloctanoic acid + CoA + H+  (cytosol)

61. R 3 Hydroxyacid Acyl CoA Synthetase  Phenyl C80
   3 Hydroxy 8 phenyloctanoic acid + ATP + CoA => 3 Hydroxyphenyloctanoyl CoA + AMP + Diphosphate  (cytosol)
   Genes: k141_37_214

62. R  Hydroxyacyl CoANADP oxidoreductase
   3 Oxophenylnonanoyl CoA + H+ + NADPH <=> 3 Hydroxyphenylnonanoyl CoA + NADP+  (cytosol)
   Genes: k141_43_123

63. 3 hydroxyacyl Coa dehydratase   3R  3 hydroxyphenylnonanoyl CoA
   3 Hydroxyphenylnonanoyl CoA <=> H2O + Phenyl nona 2 enoyl CoA  (cytosol)

64. R hydroxy phenyl acyl CoA thioesterase  Phenyl C90
   3 Hydroxyphenylnonanoyl CoA + H2O => 3 Hydroxy 9 phenylnonanoic acid + CoA + H+  (cytosol)

65. R 3 Hydroxyacid Acyl CoA Synthetase  Phenyl C90
   3 Hydroxy 9 phenylnonanoic acid + ATP + CoA => 3 Hydroxyphenylnonanoyl CoA + AMP + Diphosphate  (cytosol)
   Genes: k141_37_214

66. R 3 Hydroxyacid Acyl CoA Synthetase  C101
   3 Hydroxy 4Z decenic acid + ATP + CoA => 3 Hydroxy 4Z decenoyl CoA + AMP + Diphosphate  (cytosol)
   Genes: k141_37_214

67. R hydroxy phenyl acyl CoA thioesterase  C101
   3 Hydroxy 4Z decenoyl CoA + H2O => 3 Hydroxy 4Z decenic acid + CoA + H+  (cytosol)

68. R 3 Hydroxyacid Acyl CoA Synthetase  C160
   3 Hydroxyhexadecanoic acid + ATP + CoA => 3 Hydroxyhexadecanoyl CoA + AMP + Diphosphate  (cytosol)
   Genes: k141_37_214

69. R hydroxy acyl CoA thioesterase  C160
   3 Hydroxyhexadecanoyl CoA + H2O => 3 Hydroxyhexadecanoic acid + CoA + H+  (cytosol)

70. R 3 Hydroxyacid Acyl CoA Synthetase  C50
   3 Hydroxypentanoic acid + ATP + CoA => 3 Hydroxpypentoyl CoA + AMP + Diphosphate  (cytosol)
   Genes: k141_37_214

71. R hydroxy acyl CoA thioesterase  C50
   3 Hydroxpypentoyl CoA + H2O => 3 Hydroxypentanoic acid + CoA + H+  (cytosol)

72. R 3 Hydroxyacid Acyl CoA Synthetase  Acetylthio C40
   3 Hydroxy 4 acetylthiobutanoic acid + ATP + CoA => 3 Hydroxy 4 acetylthiobutanyl CoA + AMP + Diphosphate  (cytosol)
   Genes: k141_37_214

73. 3 hydroxyacyl Coa dehydratase   3R  3 hydroxy 4 acetylthiobutanoyl CoA
   3 Hydroxy 4 acetylthiobutanyl CoA <=> 4 acetylthiobut 2 enoyl CoA + H2O  (cytosol)

74. R hydroxy acetylthio acyl CoA thioesterase  Acetylthio C40
   3 Hydroxy 4 acetylthiobutanyl CoA + H2O => 3 Hydroxy 4 acetylthiobutanoic acid + CoA + H+  (cytosol)

Genes: k141_37_214, k141_43_123